One subsystem of Model Exported from COBRA Toolbox (emilpaulitz/PCM), a genome-scale metabolic model of an organism or community that the file does not name: 6 reactions and 8 genes.

reaction | equation | compartment | EC | gene rule | PMID
L-Leucine:2-oxoglutarate aminotransferase | alpha-Ketoglutarate, 2-Oxoglutarate + L-Leucine ⇌ Glutamate + 4-Methyl-2-oxopentanoate | chloroplast | 2.6.1.42 | ATSah_0_3G45070 | -
acetyl-CoA:3-methyl-2-oxobutanoate C-acetyltransferase (thioester-hydrolysing, carboxymethyl-forming); | H2O, water + [FA0705] CoA 2:0 [Acetyl coenzyme A] + 3-Methyl-2-oxobutanoate → CoA + H+, proton + alpha-Isopropylmalate | chloroplast | 2.3.3.13 | ATSah_0_1G27070 or ATSah_0_1G66120 or ATSah_0_5G29620 or ATSah_0_5G29630 | -
2-Isopropylmalate hydro-lyase | 2 H+, proton + alpha-Isopropylmalate ⇌ H2O, water + 2-Isopropylmaleate | chloroplast | 4.2.1.33 | ATSah_0_2G43280 and ATSah_0_4G21200 | -
3-Isopropylmalate hydro-lyase | 2 H+, proton + (2R,3S)-3-Isopropylmalate ⇌ H2O, water + 2-Isopropylmaleate | chloroplast | 4.2.1.33 | ATSah_0_2G43280 and ATSah_0_4G21200 | -
(2R,3S)-3-isopropylmalate:NAD+ oxidoreductase | NAD+ + H+, proton + (2R,3S)-3-Isopropylmalate → NADH + (2S)-2-Isopropyl-3-oxosuccinate | chloroplast | 1.1.1.85 | ATSah_0_1G72380 | -
2-Oxo-4-methyl-3-carboxypentanoate decarboxylation | (2S)-2-Isopropyl-3-oxosuccinate → CO2, carbon dioxide + H+, proton + 4-Methyl-2-oxopentanoate | chloroplast | 1.1.1.85 | ATSah_0_1G72380 | -

Genes: ATSah_0_3G45070, ATSah_0_1G27070, ATSah_0_1G66120, ATSah_0_5G29620, ATSah_0_5G29630, ATSah_0_1G72380, ATSah_0_2G43280, ATSah_0_4G21200

Subsystem: MetaCyc:L-leucine biosynthesis